One subsystem of AGORA 1.03 Microbacterium gubbeenense DSM 15944, a genome-scale metabolic model of Microbacterium gubbeenense DSM 15944: 12 reactions and 21 genes.

reaction | equation | compartment | EC | gene rule | PMID
2-Hydroxybutyrate:NAD+ Oxidoreductase | 2-Hydroxybutyrate + NAD+ <=> 2-Oxobutanoate + H+ + NADH | cytosol | 1.1.1.27 | g.207197.CDS.580 or g.207197.CDS.2757 | -
Acetoacetyl Coenzyme A:Acetate Coa-Transferase | acetoacetate + ATP + CoA => Acetoacetyl-CoA + AMP + Diphosphate | cytosol | 6.2.1.16 | g.207197.CDS.268 or ((g.207197.CDS.699 or g.207197.CDS.421 or g.207197.CDS.65 or g.207197.CDS.2778 or g.207197.CDS.1070 or g.207197.CDS.2407 or g.207197.CDS.865 or g.207197.CDS.1236) and unknown gene) | -
3-Oxopropanoate:NADP+ oxidoreductase (decarboxylating, CoA-acetylating) | CoA + 3-oxopropanoate + NADP+ <=> H+ + Malonyl-CoA + NADPH | cytosol | - | g.207197.CDS.162 | -
Malonyl CoA pyruvate carboxytransferase | Malonyl-CoA + pyruvate <=> Acetyl-CoA + Oxaloacetate | cytosol | - | g.207197.CDS.385 | -
2-Methylcitrate Synthase | H2O + Oxaloacetate + Propanoyl-CoA => 2-methylcitrate(3-) + CoA + H+ | cytosol | 2.3.3.5 | g.207197.CDS.1742 or g.207197.CDS.1168 | -
2-methylcitrate dehydratase | 2-methylcitrate(3-) => (Z)-but-2-ene-1,2,3-tricarboxylate + H2O | cytosol | 4.2.1.79 | g.207197.CDS.1313 | -
2-methylisocitrate dehydratase | (Z)-but-2-ene-1,2,3-tricarboxylate + H2O => (2S,3R)-3-hydroxybutane-1,2,3-tricarboxylate | cytosol | - | - | -
methylisocitrate lyase | (2S,3R)-3-hydroxybutane-1,2,3-tricarboxylate <=> pyruvate + Succinate | cytosol | 4.1.3.30 | g.207197.CDS.1575 | -
S 2 Methyl 3 oxopropanoyl CoA pyruvate carboxyltransferase | (S)-methylmalonyl-CoA(5-) + pyruvate <=> Oxaloacetate + Propanoyl-CoA | cytosol | - | g.207197.CDS.385 | -
Phosphate acetyltransferase | phosphate + Propanoyl-CoA => CoA + Propanoyl phosphate | cytosol | 2.3.1.222, 2.3.1.8 | g.207197.CDS.911 | -
Propionate kinase | ADP + Propanoyl phosphate <=> ATP + propionate | cytosol | 2.7.2.15 | g.207197.CDS.112 | -
Acetate Coenzyme A Ligase (ADP-Forming) | ATP + CoA + propionate => ADP + phosphate + Propanoyl-CoA | cytosol | 6.2.1.13 | (g.207197.CDS.922 or g.207197.CDS.51) and unknown gene | -

Subsystem: Propanoate metabolism